AGORA2 Streptococcus agalactiae CCUG 37742: Glycolysis/gluconeogenesis
Organism: Streptococcus agalactiae CCUG 37742
29 reactions and 43 genes.

1. alcohol dehydrogenase (ethanol), EC 1.1.1.1, 1.1.1.71
   Ethanol + NAD+ <=> Acetaldehyde + H+ + NADH  (cytosol)
   Genes: (SAG0065_RS119265 or SAG0065_RS119270 or SAG0065_RS114750 or QOR44_RS07990) or (SAG0065_RS119270 or SAG0065_RS114750 or QOR44_RS07990 or SAG0065_RS119265)
   Rhea 25293; KEGG R00754; MetaNetX MNXR95725

2. Aldehyde Dehydrogenase (Acetaldehyde, NAD), EC 1.2.1.3, 1.2.1.5
   Acetaldehyde + H2O + NAD+ => Acetate + 2 H+ + NADH  (cytosol)
   Genes: WP_000323650.1
   Rhea 25297; KEGG R00710; MetaNetX MNXR95749

3. Acetyl Coenzyme A Synthetase, EC 6.2.1.1
   Acetate + ATP + CoA => Acetyl-CoA + AMP + Diphosphate  (cytosol)
   Rhea 23179; KEGG R00235; MetaNetX MNXR95413

4. pyruvate dehydrogenase (dihydrolipoamide) reversible, EC 2.3.1.12
   S-Acetyldihydrolipoamide + CoA <=> Acetyl-CoA + dihydrolipoamide  (cytosol)
   Genes: SAG0065_RS112760
   MetaNetX MNXR55828

5. pyruvate dehydrogenase (dihydrolipoamide dehydrogenase), EC 1.8.1.4
   dihydrolipoamide + NAD+ => H+ + lipoamide + NADH  (cytosol)
   Genes: SAG0065_RS112765 or SAG0065_RS117740
   MetaNetX MNXR55548

6. aldehyde dehydrogenase D glyceraldehyde NAD
   D-Glyceraldehyde + H2O + NAD+ => D-glycerate + 2 H+ + NADH  (cytosol)
   Genes: WP_000323650.1

7. Enolase, EC 4.2.1.11
   D-Glycerate 2-phosphate <=> H2O + Phosphoenolpyruvate  (cytosol)
   Genes: 1154814.3.2195_3.peg
   Rhea 10167; KEGG R00658; MetaNetX MNXR97932

8. Pyruvate Kinase, EC 2.7.1.40
   ADP + H+ + Phosphoenolpyruvate => ATP + Pyruvate  (cytosol)
   Genes: 1154814.3.1845_36.peg
   Rhea 18160; KEGG R00200; MetaNetX MNXR103371

9. L-Lactate Dehydrogenase, EC 1.1.1.27
   L-lactate + NAD+ <=> H+ + NADH + Pyruvate  (cytosol)
   Genes: (QOR44_RS04470 or WP_000197060.1 or SAG0065_RS120870 or SAG0065_RS117815) or (SAG0065_RS120870 or WP_000197060.1 or QOR44_RS04470 or SAG0065_RS117815)
   Rhea 23447; KEGG R00703; MetaNetX MNXR101040

10. Pyruvate,phosphate dikinase., EC 2.7.9.1
   ATP + phosphate + Pyruvate => AMP + H+ + Phosphoenolpyruvate + Diphosphate  (cytosol)
   Genes: SAG0065_RS117025 or WP_000448266.1
   MetaNetX MNXR4389

11. fructose-1-phosphate kinase, EC 2.7.1.56
   ATP + D-Fructose 1-phosphate => ADP + D-Fructose 1,6-bisphosphate + H+  (cytosol)
   Genes: (SAG0065_RS116050 or WP_000604238.1) and (WP_000640752.1 or SAG0065_RS118465)
   MetaNetX MNXR2301

12. Fructose-Bisphosphate Aldolase, EC 4.1.2.13
   D-Fructose 1,6-bisphosphate <=> Dihydroxyacetone phosphate + Glyceraldehyde 3-phosphate  (cytosol)
   Genes: 1154814.3.850_5.peg
   Rhea 14732; KEGG R01068; MetaNetX MNXR99459

13. Triose-Phosphate Isomerase, EC 5.3.1.1
   Dihydroxyacetone phosphate <=> Glyceraldehyde 3-phosphate  (cytosol)
   Genes: 1154814.3.2045_45.peg
   KEGG R01015; MetaNetX MNXR104918

14. glyceraldehyde-3-phosphate dehydrogenase (NADP+) irreversible
   Glyceraldehyde 3-phosphate + H2O + NADP+ => 3-Phospho-D-glycerate + 2 H+ + NADPH  (cytosol)
   Genes: SAG0065_RS112540

15. Phosphoglycerate Kinase, EC 2.7.2.3
   3-Phospho-D-glycerate + ATP <=> 3-Phospho-D-glyceroyl phosphate + ADP  (cytosol)
   Genes: 1154814.3.1096_30.peg
   Rhea 14804; KEGG R01512; MetaNetX MNXR102538

16. Glyceraldehyde-3-Phosphate Dehydrogenase, EC 1.2.1.12, 1.2.1.59
   Glyceraldehyde 3-phosphate + NAD+ + phosphate <=> 3-Phospho-D-glyceroyl phosphate + H+ + NADH  (cytosol)
   Rhea 10303; KEGG R01061; MetaNetX MNXR100040

17. D-Glyceraldehyde-3-phosphate:NADP+ oxidoreductase(phosphorylating), EC 1.2.1.13, 1.2.1.59
   Glyceraldehyde 3-phosphate + NADP+ + phosphate <=> 3-Phospho-D-glyceroyl phosphate + H+ + NADPH  (cytosol)
   Genes: 1154814.3.1961_12.peg
   MetaNetX MNXR50925

18. Phosphoglycerate Mutase, EC 5.4.2.1, 5.4.2.11, 5.4.2.12
   D-Glycerate 2-phosphate <=> 3-Phospho-D-glycerate  (cytosol)
   Genes: 1154814.3.2044_33.peg
   Rhea 15904; KEGG R01518; MetaNetX MNXR102547

19. Fructose-Bisphosphatase, EC 3.1.3.11
   D-Fructose 1,6-bisphosphate + H2O => D-Fructose 6-phosphate + phosphate  (cytosol)
   Genes: 1154814.3.609_9.peg
   MetaNetX MNXR99465

20. beta-D-Glucose 6-phosphate ketol-isomerase, EC 5.3.1.9
   beta-D-glucose 6-phosphate <=> D-Fructose 6-phosphate  (cytosol)
   Genes: SAG0065_RS120350 or QOR44_RS02235
   MetaNetX MNXR82946

21. Phosphofructokinase, EC 2.7.1.11
   ATP + D-Fructose 6-phosphate => ADP + D-Fructose 1,6-bisphosphate + H+  (cytosol)
   Genes: 1154814.3.1846_22.peg
   MetaNetX MNXR102507

22. Glucose-6-Phosphate Isomerase, EC 5.3.1.9
   D-Glucose 6-phosphate <=> D-Fructose 6-phosphate  (cytosol)
   Genes: 1154814.3.319_27.peg
   MetaNetX MNXR102535

23. aldose 1-epimerase (glucose), reversible, EC 5.1.3.3
   beta D-glucose <=> D-glucose  (cytosol)
   Genes: SAG0065_RS118610 or QOR44_RS02455
   MetaNetX MNXR93728

24. Hexokinase (D-Glucose:ATP), EC 2.7.1.1, 2.7.1.2
   ATP + D-glucose => ADP + D-Glucose 6-phosphate + H+  (cytosol)
   Genes: QOR44_RS02610 or SAG0065_RS118755
   Rhea 17828; KEGG R00299; MetaNetX MNXR100612

25. alpha-D-Glucose 6-phosphate ketol-isomerase, EC 5.3.1.9
   D-Glucose 6-phosphate <=> beta-D-glucose 6-phosphate  (cytosol)
   Genes: SAG0065_RS120350 or QOR44_RS02235
   MetaNetX MNXR69084

26. Phosphoglucomutase, EC 5.4.2.2, 5.4.2.5, 5.4.2.8
   D-Glucose 1-phosphate <=> D-Glucose 6-phosphate  (cytosol)
   Genes: QOR44_RS05340 or SAG0065_RS119425 or QOR44_RS02715
   KEGG R08639; MetaNetX MNXR102548

27. glucose-1-phosphate adenylyltransferase, EC 2.7.7.27
   ATP + D-Glucose 1-phosphate + H+ => ADP alpha-D-glucoside(2-) + Diphosphate  (cytosol)
   Genes: (WP_000787290.1 or SAG0065_RS112630) and SAG0065_RS112635
   MetaNetX MNXR33815

28. ATPD-glucose 6-phosphotransferase, EC 2.7.1.1
   ATP + beta D-glucose => ADP + beta-D-glucose 6-phosphate + H+  (cytosol)
   Genes: SAG0065_RS118755 or QOR44_RS02610
   MetaNetX MNXR5673

29. Phosphofructokinase, EC 2.7.1.11
   ATP + D-Tagatose 6-phosphate => ADP + H+ + D-Tagatose 1,6-biphosphate  (cytosol)
   Genes: ((SAG0065_RS118465 or WP_000640752.1) and (SAG0065_RS116050 or WP_000604238.1)) or SAG0065_RS113005 or SAG0065_RS116300
   MetaNetX MNXR4173